A KEGG organism pathway
Organism: Corynebacterium ulcerans 131002 (Prokaryotes > Bacteria > Actinomycetota > Corynebacterium)
The steps and any description are KEGG's general ones. This genome's genes are matched to them by orthology.

## Reaction sequence 1 (genes listed for only part of it)
Step 1: GTP => 2,5-Diamino-6-(5-phospho-D-ribosylamino)pyrimidin-4(3H)-one. GTP + 4 H2O <=> Formate + 2,5-Diamino-6-(5-phospho-D-ribosylamino)pyrimidin-4(3H)-one + 2 Orthophosphate (R00425, EC 3.5.4.25). Catalysed by 3,4-dihydroxy 2-butanone 4-phosphate synthase / GTP cyclohydrolase II: ribA (CUL131002_1210c).
Step 2: 2,5-Diamino-6-(5-phospho-D-ribosylamino)pyrimidin-4(3H)-one => 5-Amino-6-(5'-phosphoribosylamino)uracil. 2,5-Diamino-6-(5-phospho-D-ribosylamino)pyrimidin-4(3H)-one + H2O <=> 5-Amino-6-(5'-phosphoribosylamino)uracil + Ammonia (R03459, EC 3.5.4.26). Catalysed by diaminohydroxyphosphoribosylaminopyrimidine deaminase / 5-amino-6-(5-phosphoribosylamino)uracil reductase: ribD (CUL131002_1212c).
Step 3: 5-Amino-6-(5'-phosphoribosylamino)uracil => 5-Amino-6-(5'-phospho-D-ribitylamino)uracil. 5-Amino-6-(5'-phospho-D-ribitylamino)uracil + NADP+ <=> 5-Amino-6-(5'-phosphoribosylamino)uracil + NADPH + H+ (R03458, EC 1.1.1.193). Catalysed by diaminohydroxyphosphoribosylaminopyrimidine deaminase / 5-amino-6-(5-phosphoribosylamino)uracil reductase: ribD.
Step 4: 5-Amino-6-(5'-phospho-D-ribitylamino)uracil => 5-Amino-6-(1-D-ribitylamino)uracil. Reaction R07280. No gene is listed for this step.
Step 5: New starting compound: D-Ribulose 5-phosphate => L-3,4-Dihydroxybutan-2-one 4-phosphate. D-Ribulose 5-phosphate <=> L-3,4-Dihydroxybutan-2-one 4-phosphate + Formate (R07281, EC 4.1.99.12). Catalysed by 3,4-dihydroxy 2-butanone 4-phosphate synthase / GTP cyclohydrolase II: ribA.
Step 6: 5-Amino-6-(1-D-ribitylamino)uracil + L-3,4-Dihydroxybutan-2-one 4-phosphate => 6,7-Dimethyl-8-(D-ribityl)lumazine. 5-Amino-6-(1-D-ribitylamino)uracil + L-3,4-Dihydroxybutan-2-one 4-phosphate <=> 6,7-Dimethyl-8-(D-ribityl)lumazine + 2 H2O + Orthophosphate (R04457, EC 2.5.1.78). Catalysed by 6,7-dimethyl-8-ribityllumazine synthase: ribH (CUL131002_1209c).
Step 7: 6,7-Dimethyl-8-(D-ribityl)lumazine => Riboflavin. 2 6,7-Dimethyl-8-(D-ribityl)lumazine <=> Riboflavin + 5-Amino-6-(1-D-ribitylamino)uracil (R00066, EC 2.5.1.9). Catalysed by riboflavin synthase: ribE (CUL131002_1211c).
Step 8: Riboflavin => FMN. ATP + Riboflavin <=> ADP + FMN (R00549, EC 2.7.1.26). Catalysed by riboflavin kinase / FMN adenylyltransferase: ribF (CUL131002_1369c).
Step 9: FMN => FAD. ATP + FMN <=> Diphosphate + FAD (R00161, EC 2.7.7.2). Catalysed by riboflavin kinase / FMN adenylyltransferase: ribF.

## Further reactions
- FMN => Reduced FMN. Reduced FMN + NADP+ <=> FMN + NADPH + H+ (R05706, EC 1.5.1.38). Catalysed by FMN reductase: CUL131002_1253, azoR (CUL131002_1334).

This pathway is Riboflavin metabolism - Corynebacterium ulcerans 131002.
KEGG pathway cuj00740
Class: Metabolism > Metabolism of cofactors and vitamins
